One subsystem of SRR9275310.asm1 (Gibbons-Lab/2021_microbiome_course_data), a genome-scale metabolic model of an organism or community that the file does not name: 4 reactions and 3 genes.
The model file names no subsystems; reactions are grouped by the subsystem or pathway that their identifiers have in BiGG, VMH, KEGG or MetaCyc, so a group may be only a fragment of its pathway.

- Guanosine 3 phosphate + H2O ⇌ Guanosine + Phosphate in the cytosol. 3  nucleotidase  guanosine 3  phosphate (EC 3.1.3.6), encoded by k141_1619_103.
- ATP + Deoxycytidine → ADP + DCMP + H+ in the cytosol. Deoxycytidine kinase (EC 2.7.1.145, 2.7.1.213, 2.7.1.74), encoded by k141_188_22.
- ATP + N2-Formyl-N1-(5-phospho-D-ribosyl)glycinamide + L-Glutamine + H2O → ADP + 2-(Formamido)-N1-(5-phospho-D-ribosyl)acetamidine + L-Glutamate + 2 H+ + Phosphate in the cytosol. Phosphoribosylformylglycinamidine synthase (EC 6.3.5.3), encoded by k141_1131_52.
- 2 H2O + O2 + Urate → Allantoin + CO2 + Hydrogen peroxide in the cytosol. Uricase (EC 1.7.3.3), no gene assigned.

Genes: k141_1619_103, k141_188_22, k141_1131_52

Subsystem: Nucleotides and nucleic acids